Catabolism of salicylate esters (SalAR Operon activation) (SMP0646793)

Organism: Subdoligranulum variabile DSM 15176
Category: Metabolite Pathway / Metabolic
Propagated by homology from SMP0290493

Summary
The salAR operon in Acinetobacter sp. strain ADP1 is a sophisticated regulatory unit that plays a crucial role in the catabolism of salicylate, a compound that can originate from sources such as ethyl salicylate. When the concentration of salicylate in the environment reaches a high level, it acts as an inducer for the regulatory protein SalR. Upon its activation, SalR binds to the promoter region of the salAR operon, initiating the transcription of its genes. This process primarily enhances the expression of salA, which encodes salicylate hydroxylase. This enzyme catalyzes the conversion of salicylate into catechol, an important metabolic intermediate. Once produced, catechol is further processed by the catBCIJFD operon, which is integral to the subsequent degradation pathway. This operon facilitates the transformation of catechol into 3-Oxoadipate , which is then broken down into succinate. Succinate is a pivotal component that enters the tricarboxylic acid (TCA) cycle, thereby contributing to the organism’s energy production. Through this metabolic route, Acinetobacter sp. strain ADP1 not only efficiently utilizes salicylate and its derivatives as carbon sources but also integrates the breakdown products into its broader energy-generating pathways. This seamless transition from salicylate to catechol and subsequently to succinate underscores the intricacy and efficiency of metabolic regulation in responses to environmental cues, illustrating the organism's ability to adapt to diverse substrates and optimize its energy yield.